Gut microbiome atlas model msp_0344: Pentose phosphate pathway
Organism: [Anaerotruncus] sp. CAG:390 (metagenomic species pangenome msp_0344)
14 reactions.
The model file names no subsystems; reactions are grouped by the subsystem or pathway that their identifiers have in BiGG, VMH, KEGG or MetaCyc, so a group may be only a fragment of its pathway.

- ATP + D-Ribose => ADP + ribose-5-phosphate in the cytosol. ATP:D-ribose 5-phosphotransferase (EC 2.7.1.15), no gene assigned.
- ATP + ribose-5-phosphate => AMP + PRPP in the cytosol. ATP:D-ribose-5-phosphate pyrophosphotransferase (EC 2.7.6.1), no gene assigned.
- ribose-5-phosphate <=> D-Ribulose5-phosphate in the cytosol. D-Ribose-5-phosphate ketol-isomerase (EC 5.3.1.6), no gene assigned.
- D-Ribulose5-phosphate <=> D-Xylulose5-phosphate in the cytosol. D-Ribulose-5-phosphate 3-epimerase (EC 5.1.3.1), no gene assigned.
- Phosphate + H+ + D-Xylulose5-phosphate => H2O + Glyceraldehyde3-phosphate + Acetylphosphate in the cytosol. D-Xylulose 5-phosphate D-glyceraldehyde-3-phosphate-lyase (EC 4.1.2.9), no gene assigned.
- deoxyribose-5-phosphate <=> Acetaldehyde + Glyceraldehyde3-phosphate in the cytosol. 2-Deoxy-D-ribose-5-phosphate acetaldehyde-lyase (EC 4.1.2.4), no gene assigned.
- Glyceraldehyde3-phosphate + Sedoheptulose7-phosphate => ribose-5-phosphate + D-Xylulose5-phosphate in the cytosol. Sedoheptulose-7-phosphate:D-glyceraldehyde-3-phosphate (EC 2.2.1.1), no gene assigned.
- Ribose 1-phosphate <=> ribose-5-phosphate in the cytosol. D-Ribose 1,5-phosphomutase (EC 5.4.2.2, 5.4.2.7), no gene assigned.
- Glyceraldehyde3-phosphate + Sedoheptulose7-phosphate <=> D-fructose-6-phosphate + D-Erythrose4-phosphate in the cytosol. Sedoheptulose-7-phosphate:D-glyceraldehyde-3-phosphate (EC 2.2.1.2), no gene assigned.
- 2-Keto-3-deoxy-6-phosphogluconate <=> Pyruvate + Glyceraldehyde3-phosphate in the cytosol. 2-dehydro-3-deoxy-D-gluconate-6-phosphate (EC 4.1.2.14), no gene assigned.
- ATP + GLCN => ADP + 6-Phospho-D-gluconate in the cytosol. ATP:D-Gluconate 6-phosphotransferase (EC 2.7.1.12), no gene assigned.
- deoxyribose-1-phosphate <=> deoxyribose-5-phosphate in the cytosol. 2-Deoxy-D-ribose 1-phosphate 1,5-phosphomutase (EC 5.4.2.7), no gene assigned.
- ADP + deoxyribose-5-phosphate <=> ATP + Thyminose in the cytosol. Deoxyribokinase (EC 2.7.1.15), no gene assigned.
- ATP + Glycerate => ADP + 2-Phospho-D-glycerate in the cytosol. glycerate kinase (EC 2.7.1.31), no gene assigned.